Propanoate metabolism in Gardnerella vaginalis
Subsystem of 2702.488 (emmamglass/bacterialvaginosis_interactions), a genome-scale metabolic model of Gardnerella vaginalis. It holds 5 reactions and 6 genes.
The model file names no subsystems; reactions are grouped by the subsystem or pathway that their identifiers have in BiGG, VMH, KEGG or MetaCyc, so a group may be only a fragment of its pathway.
The model names genes by KEGG entries, such as gvh:HMPREF9231_0976. These are probably homologs, not this organism's own genes.

1. ATP:propanoate phosphotransferase (rxn28091_c), EC 2.7.2.1, 2.7.2.15
   Propionate + ATP ⇌ Propionyl phosphate + ADP  (cytosol)
   Genes: gvh:HMPREF9231_0976

2. PTAALT-RXN (rxn28107_c), EC 2.3.1.-, 2.3.1.222, 2.3.1.8
   Phosphate + Propionyl-CoA ⇌ CoA + Propionyl phosphate  (cytosol)
   Genes: gvh:HMPREF9231_0975

3. 2-Hydroxybutyrate:NAD+ oxidoreductase (rxn00741_c), EC 1.1.1.27
   2-Hydroxybutyrate + NAD ⇌ 2-Oxobutyrate + NADH + H+  (cytosol)
   Genes: gvg:HMPREF0421_20527 or gvh:HMPREF9231_0845

4. 2-Oxobutanoate formate lyase (rxn35425_c), EC 2.3.1.-, 2.3.1.54
   CoA + 2-Oxobutyrate ⇌ Formate + Propionyl-CoA  (cytosol)
   Genes: gvg:HMPREF0421_20633

5. Propane-1,2-diol:NAD+ oxidoreductase (rxn01615_c), EC 1.1.1.77
   1,2-Propanediol + NAD ⇌ NADH + H+ + L-Lactaldehyde  (cytosol)
   Genes: gvh:HMPREF9231_0868

Genes: gvh:HMPREF9231_0976, gvg:HMPREF0421_20527, gvh:HMPREF9231_0845, gvg:HMPREF0421_20633, gvh:HMPREF9231_0868, gvh:HMPREF9231_0975